panAcinetobacter (opencobra/cobratoolbox): Pyrimidine synthesis
Organism: an organism or community that the file does not name
13 reactions and 20 genes.

1. Carbamoyl-Phosphate Synthase (Glutamine-Hydrolysing), EC 6.3.5.5
   2 ATP + L-glutamine + H2O + Bicarbonate => 2 ADP + Carbamoyl phosphate + L-glutamate + 2 H+ + phosphate  (cytosol)
   Genes: 480119.5.peg.2988 or 480119.5.peg.2989

2. aspartate carbamoyltransferase, EC 2.1.3.2
   L-aspartate + Carbamoyl phosphate => N-Carbamoyl-L-aspartate + H+ + phosphate  (cytosol)
   Genes: 480119.5.peg.1293

3. Dihydroorotase, EC 3.5.2.3
   (S)-dihydroorotate + H2O <=> N-Carbamoyl-L-aspartate + H+  (cytosol)
   Genes: 480119.5.peg.1127 or 480119.5.peg.1294

4. CTP Synthase (Glutamine), EC 6.3.4.2
   ATP + L-glutamine + H2O + UTP => ADP + CTP + L-glutamate + 2 H+ + phosphate  (cytosol)
   Genes: 480119.5.peg.2157

5. dihydoorotic acid dehydrogenase (quinone8)
   (S)-dihydroorotate + Ubiquinone-8 => Orotate + Ubiquinol-8  (cytosol)
   Genes: 480119.5.peg.2520

6. Orotidine-5-phosphate pyrophosphate phosphoribosyltransferase
   Orotate + 5-Phospho-alpha-D-ribose 1-diphosphate => Orotidine 5-phosphate + Diphosphate  (cytosol)
   Genes: 480119.5.peg.3645

7. Orotidine-5-Phosphate Decarboxylase, EC 4.1.1.23
   H+ + Orotidine 5-phosphate => CO2 + UMP  (cytosol)
   Genes: 480119.5.peg.1771

8. dihydroorotic acid (menaquinone-8)
   (S)-dihydroorotate + Menaquinone 8 => Menaquinol 8 + Orotate  (cytosol)
   Genes: 480119.5.peg.2520

9. Fumarate dependent DHORD, EC 1.3.98.1
   (S)-dihydroorotate + Fumarate => Orotate + Succinate  (cytosol)
   Genes: 1217986.3.peg.1732

10. (S)-Dihydroorotateoxygen oxidoreductase, EC 1.3.99.11
   (S)-dihydroorotate + O2 => Hydrogen peroxide + Orotate  (cytosol)
   Genes: 575587.3.peg.541

11. thymidine kinase GTPThymidine
   GTP + Thymidine => dTMP + GDP + H+  (cytosol)

12. Uridine Kinase (ATP:Uridine), EC 2.7.1.213, 2.7.1.48
   ATP + Uridine => ADP + H+ + UMP  (cytosol)

13. yUMP synthetase
   alpha-D-Ribose 5-phosphate + uracil <=> H2O + Pseudouridine 5-phosphate  (cytosol)
   Genes: (g.1744.peg.2092 and (g.1744.peg.3414 or g.1744.peg.2923)) or (g.1744.peg.1735 and unknown gene and g.1744.peg.3534 and g.1744.peg.3111 and (g.1744.peg.844 or g.1744.peg.1940) and g.1744.peg.3353)

Genes: 480119.5.peg.1293, 480119.5.peg.2988, 480119.5.peg.2989, 480119.5.peg.2157, 480119.5.peg.2520, 1217986.3.peg.1732, 575587.3.peg.541, 480119.5.peg.1127, 480119.5.peg.1294, 480119.5.peg.1771, 480119.5.peg.3645, g.1744.peg.2092, g.1744.peg.3414, g.1744.peg.2923, g.1744.peg.1735, g.1744.peg.3534, g.1744.peg.3111, g.1744.peg.844, g.1744.peg.1940, g.1744.peg.3353